# Cardiolipin Biosynthesis CL(a-13:0/i-15:0/i-20:0/i-13:0) (SMP0046481, PW047387)

Organism: Homo sapiens
Category: Disease

## Description
Cardiolipin (CL) is an important component of the inner mitochondrial membrane where it constitutes about 20% of the total lipid composition. It is essential for the optimal function of numerous enzymes that are involved in mitochondrial energy metabolism. (Wikipedia) Cardiolipin biosynthesis occurs mainly in the mitochondria, but there also exists an alternative synthesis route for CDP-diacylglycerol that takes place in the endoplasmic reticulum. This second route may supplement this pathway. All membrane-localized enzymes are coloured dark green in the image. First, dihydroxyacetone phosphate (or glycerone phosphate) from glycolysis is used by the cytosolic enzyme glycerol-3-phosphate dehydrogenase [NAD(+)] to synthesize sn-glycerol 3-phosphate. Second, the mitochondrial outer membrane enzyme glycerol-3-phosphate acyltransferase esterifies an acyl-group to the sn-1 position of sn-glycerol 3-phosphate to form 1-acyl-sn-glycerol 3-phosphate (lysophosphatidic acid or LPA). Third, the enzyme 1-acyl-sn-glycerol-3-phosphate acyltransferase converts LPA into phosphatidic acid (PA or 1,2-diacyl-sn-glycerol 3-phosphate) by esterifying an acyl-group to the sn-2 position of the glycerol backbone. PA is then transferred to the inner mitochondrial membrane to continue cardiolipin synthesis. Fourth, magnesium-dependent phosphatidate cytidylyltransferase catalyzes the conversion of PA into CDP-diacylglycerol. Fifth, CDP-diacylglycerol--glycerol-3-phosphate 3-phosphatidyltransferase synthesizes phosphatidylglycerophosphate (PGP). Sixth, phosphatidylglycerophosphatase and protein-tyrosine phosphatase dephosphorylates PGP to form phosphatidylglycerol (PG). Last, cardiolipin synthase catalyzes the synthesis of cardiolipin by transferring a phosphatidyl group from a second CDP-diacylglycerol to PG. It requires a divalent metal cation cofactor. Newly synthesized cardiolipins undergo remodeling, a process carried out by the enzyme tafazzin. A mutated tafazzin gene disrupts this post-synthetic remodeling and causes Barth syndrome (BTHS), an X-linked human disease (PMID: 16973164). BTHS patients seem to lack acyl specificity and consequently, many potential cardiolipin species can exist (PMID: 16226238).

## Proteins
Phosphatidate cytidylyltransferase 2 (CDS2, O95674); Cardiolipin synthase (CRLS1, Q9UJA2); CDP-diacylglycerol--glycerol-3-phosphate 3-phosphatidyltransferase, mitochondrial (PGS1, Q32NB8); Glycerol-3-phosphate acyltransferase 1, mitochondrial (GPAM, Q9HCL2); Glycerol-3-phosphate dehydrogenase [NAD(+)], cytoplasmic (GPD1, P21695); Phosphatidylglycerophosphatase and protein-tyrosine phosphatase 1 (PTPMT1, Q8WUK0); 1-acyl-sn-glycerol-3-phosphate acyltransferase epsilon (AGPAT5, Q9NUQ2)

## Metabolites
Anteisotridecanoyl-CoA; CDP-DG(a-13:0/i-15:0); CDP-DG(i-20:0/i-13:0); CL(a-13:0/i-15:0/i-20:0/i-13:0); Coenzyme A; Cytidine monophosphate; Cytidine triphosphate; Dihydroxyacetone phosphate; Glycerol 3-phosphate; Hydrogen Ion; Isopentadecanoyl-CoA; LPA(a-13:0/0:0); NAD; NADH; PA(a-13:0/i-15:0); PG(a-13:0/i-15:0); PGP(a-13:0/i-15:0); Phosphate; Pyrophosphate; Water

## Reactions
1. NADH + Dihydroxyacetone phosphate + Hydrogen Ion => NAD + Glycerol 3-phosphate; enzyme: Glycerol-3-phosphate dehydrogenase [NAD(+)], cytoplasmic (GPD1)
2. Anteisotridecanoyl-CoA + Glycerol 3-phosphate => Coenzyme A + LPA(a-13:0/0:0); enzyme: Glycerol-3-phosphate acyltransferase 1, mitochondrial (GPAM)
3. Isopentadecanoyl-CoA + LPA(a-13:0/0:0) => Coenzyme A + PA(a-13:0/i-15:0); enzyme: 1-acyl-sn-glycerol-3-phosphate acyltransferase epsilon (AGPAT5)
4. Cytidine triphosphate + PA(a-13:0/i-15:0) => CDP-DG(a-13:0/i-15:0) + Pyrophosphate; enzyme: Phosphatidate cytidylyltransferase 2 (CDS2); EC 2.7.7.41
5. CDP-DG(a-13:0/i-15:0) + Glycerol 3-phosphate => Cytidine monophosphate + PGP(a-13:0/i-15:0); enzyme: CDP-diacylglycerol--glycerol-3-phosphate 3-phosphatidyltransferase, mitochondrial (PGS1); EC 2.7.8.5
6. Water + PGP(a-13:0/i-15:0) => PG(a-13:0/i-15:0) + Phosphate; enzyme: Phosphatidylglycerophosphatase and protein-tyrosine phosphatase 1 (PTPMT1)
7. CDP-DG(i-20:0/i-13:0) + PG(a-13:0/i-15:0) => Cytidine monophosphate + CL(a-13:0/i-15:0/i-20:0/i-13:0); enzyme: Cardiolipin synthase (CRLS1)

## Linked pathways
Glycolysis via Dihydroxyacetone phosphate

## References
PMID 16678169, PMID 21173190, PMID 22409430, PMID 18238778, PMID 16460752, PMID 24549054, PMID 7772607, PMID 14702039, PMID 17974005